One subsystem of Path2Models BMID000000141809, a genome-scale metabolic model of Pseudoalteromonas haloplanktis (strain TAC 125): 78 reactions and 80 genes.
The model assigns no subsystems; reactions are grouped by the KEGG pathway of their KEGG reaction, so a group may be only a fragment of its pathway. Arrows are two-way because the pipeline did not curate directions.

1. ATP:UMP phosphotransferase, EC 2.7.4.14, 2.7.4.22, 2.7.4.25, 2.7.4.4
   UDP + ADP ⇌ ATP + UMP(2-)  (intracellular)
   Genes: PSHAa2034 or PSHAa1424 or MetaCyc_GJIU_2086_MONOMER or MetaCyc_GJIU_1459_MONOMER
   KEGG R00158

2. UMP:diphosphate phospho-alpha-D-ribosyltransferase, EC 2.4.2.9
   uracil + 5-phosphoribosyl diphosphate ⇌ diphosphate(3-) + UMP(2-)  (intracellular)
   Genes: PSHAb0377 or MetaCyc_GJIU_3440_MONOMER
   KEGG R00966

3. Orotidine-5'-phosphate:diphosphate phospho-alpha-D-ribosyl-transferase, EC 2.4.2.10
   orotate + 5-phosphoribosyl diphosphate ⇌ diphosphate(3-) + orotidine 5'-phosphate(3-)  (intracellular)
   Genes: PSHAa2787 or MetaCyc_GJIU_2840_MONOMER
   KEGG R01870

4. orotidine-5'-phosphate carboxy-lyase (UMP-forming), EC 4.1.1.23
   H(+) + orotidine 5'-phosphate(3-) ⇌ CO(2) + UMP(2-)  (intracellular)
   Genes: PSHAa1429 or MetaCyc_GJIU_1464_MONOMER
   KEGG R00965

5. N-Carbamoyl-beta-alanine amidohydrolase, EC 3.5.1.6
   2 H(+) + H2O + N-carbamoyl-beta-alaninate ⇌ CO(2) + beta-alanine zwitterion + NH4(+)  (intracellular)
   Genes: MetaCyc_GJIU_1871_MONOMER
   KEGG R00905

6. CTP aminohydrolase, EC 3.5.4.13
   H(+) + H2O + CTP(3-) ⇌ UTP (3-) + NH4(+)  (intracellular)
   Genes: PSHAa1319
   KEGG R00568

7. UTP:ammonia ligase (ADP-forming), EC 6.3.4.2
   2 H(+) + CTP(3-) + ADP + phosphate ⇌ UTP (3-) + NH4(+) + ATP  (intracellular)
   Genes: PSHAa0741
   KEGG R00571

8. Cytidine aminohydrolase, EC 3.5.4.5
   H(+) + H2O + cytidine ⇌ NH4(+) + uridine  (intracellular)
   Genes: PSHAb0315 or MetaCyc_GJIU_3379_MONOMER
   KEGG R01878

9. dCTP aminohydrolase, EC 3.5.4.13, 3.5.4.14
   H(+) + H2O + dCTP(3-) ⇌ NH4(+) + dUTP(3-)  (intracellular)
   Genes: PSHAa1319 or MetaCyc_GJIU_1353_MONOMER
   KEGG R02325

10. dUTP:uridine 5'-phosphotransferase, EC 2.7.1.48
   2 H(+) + dUDP + UMP(2-) ⇌ uridine + dUTP(3-)  (intracellular)
   Genes: PSHAb0080
   KEGG R02332

11. dUTP:cytidine 5'-phosphotransferase, EC 2.7.1.48
   2 H(+) + CMP + dUDP ⇌ cytidine + dUTP(3-)  (intracellular)
   Genes: PSHAb0080
   KEGG R02372

12. ATP:cytidine 5'-phosphotransferase, EC 2.7.1.-, 2.7.1.48, 2.7.1.76
   H(+) + CMP + ADP ⇌ ATP + cytidine  (intracellular)
   Genes: PSHAb0080
   KEGG R00513

13. UTP:cytidine 5'-phosphotransferase, EC 2.7.1.48
   2 H(+) + UDP + CMP ⇌ UTP (3-) + cytidine  (intracellular)
   Genes: PSHAb0080
   KEGG R00516

14. GTP:cytidine 5'-phosphotransferase, EC 2.7.1.-, 2.7.1.48
   H(+) + cytidine + GTP ⇌ H(+) + GDP(2-) + CMP  (intracellular)
   Genes: PSHAb0080
   KEGG R00517

15. GTP:uridine 5'-phosphotransferase, EC 2.7.1.48
   H(+) + uridine + GTP ⇌ H(+) + GDP(2-) + UMP(2-)  (intracellular)
   Genes: PSHAb0080 or MetaCyc_GJIU_3154_MONOMER
   KEGG R00968

16. ATP:uridine 5'-phosphotransferase, EC 2.7.1.48
   H(+) + ADP + UMP(2-) ⇌ uridine + ATP  (intracellular)
   Genes: PSHAb0080 or MetaCyc_GJIU_3154_MONOMER
   KEGG R00964

17. UTP:uridine 5'-phosphotransferase, EC 2.7.1.48
   2 H(+) + UDP + UMP(2-) ⇌ UTP (3-) + uridine  (intracellular)
   Genes: PSHAb0080
   KEGG R00967

18. ITP:uridine 5'-phosphotransferase, EC 2.7.1.48
   2 H(+) + UMP(2-) + IDP ⇌ uridine + ITP(3-)  (intracellular)
   Genes: PSHAb0080
   KEGG R00970

19. ITP:cytidine 5'-phosphotransferase, EC 2.7.1.48
   2 H(+) + CMP + IDP ⇌ cytidine + ITP(3-)  (intracellular)
   Genes: PSHAb0080
   KEGG R00962

20. dATP:cytidine 5'-phosphotransferase, EC 2.7.1.48
   H(+) + CMP + dADP ⇌ dATP + cytidine  (intracellular)
   Genes: PSHAb0080
   KEGG R01548

21. dGTP:cytidine 5'-phosphotransferase, EC 2.7.1.48
   2 H(+) + CMP + dGDP ⇌ cytidine + dGTP(3-)  (intracellular)
   Genes: PSHAb0080
   KEGG R02091

22. dTTP:cytidine 5'-phosphotransferase, EC 2.7.1.48
   2 H(+) + dTDP + CMP ⇌ cytidine + dTTP(3-)  (intracellular)
   Genes: PSHAb0080
   KEGG R02096

23. dCTP:cytidine 5'-phosphotransferase, EC 2.7.1.48
   2 H(+) + CMP + dCDP ⇌ cytidine + dCTP(3-)  (intracellular)
   Genes: PSHAb0080
   KEGG R02371

24. Cytidine-5'-monophosphate phosphohydrolase, EC 3.1.3.1, 3.1.3.2, 3.1.3.5
   H2O + CMP ⇌ cytidine + phosphate  (intracellular)
   Genes: PSHAa0687 or PSHAb0345
   KEGG R00511

25. dCTP:uridine 5'-phosphotransferase, EC 2.7.1.48
   2 H(+) + dCDP + UMP(2-) ⇌ uridine + dCTP(3-)  (intracellular)
   Genes: PSHAb0080
   KEGG R02327

26. ATP:dCDP phosphotransferase, EC 2.7.4.6
   H(+) + ATP + dCDP ⇌ dCTP(3-) + ADP  (intracellular)
   Genes: PSHAb0142 or MetaCyc_GJIU_3213_MONOMER
   KEGG R02326

27. Deoxycytidine triphosphate:DNA deoxynucleotidyltransferase (DNA-directed), EC 2.7.7.7
   diphosphate(3-) + DNA ⇌ dCTP(3-) + DNA  (intracellular)
   Genes: PSHAa0002 or PSHAa0589 or PSHAa1029 or PSHAa1201 or PSHAa1435 or PSHAa1802 or PSHAa1963 or PSHAa1996 or PSHAa2015 or PSHAa2424 or PSHAa2757
   KEGG R00377

28. deoxythymidine triphosphate:DNA deoxynucleotidyltransferase (DNA-directed), EC 2.7.7.7
   diphosphate(3-) + DNA ⇌ dTTP(3-) + DNA  (intracellular)
   Genes: PSHAa0002 or PSHAa0589 or PSHAa1029 or PSHAa1201 or PSHAa1435 or PSHAa1802 or PSHAa1963 or PSHAa1996 or PSHAa2015 or PSHAa2424 or PSHAa2757
   KEGG R00378

29. dTTP:uridine 5'-phosphotransferase, EC 2.7.1.48
   2 H(+) + dTDP + UMP(2-) ⇌ uridine + dTTP(3-)  (intracellular)
   Genes: PSHAb0080
   KEGG R02097

30. ATP:dTDP phosphotransferase, EC 2.7.4.6
   H(+) + dTDP + ATP ⇌ dTTP(3-) + ADP  (intracellular)
   Genes: PSHAb0142 or MetaCyc_GJIU_3213_MONOMER
   KEGG R02093

31. dATP:uridine 5'-phosphotransferase, EC 2.7.1.48
   H(+) + dADP + UMP(2-) ⇌ dATP + uridine  (intracellular)
   Genes: PSHAb0080
   KEGG R01549

32. dGTP:uridine 5'-phosphotransferase, EC 2.7.1.48
   2 H(+) + dGDP + UMP(2-) ⇌ uridine + dGTP(3-)  (intracellular)
   Genes: PSHAb0080
   KEGG R01880

33. Uridine 5'-monophosphate phosphohydrolase, EC 3.1.3.1, 3.1.3.2, 3.1.3.25, 3.1.3.31, 3.1.3.5, 3.1.4.16
   H2O + UMP(2-) ⇌ uridine + phosphate  (intracellular)
   Genes: PSHAa0687 or PSHAb0345
   KEGG R00963

34. Uridine:phosphate alpha-D-ribosyltransferase, EC 2.4.2.2, 2.4.2.3
   uridine + phosphate ⇌ uracil + alpha-D-ribose 1-phosphate(2-)  (intracellular)
   Genes: PSHAb0316 or MetaCyc_GJIU_3380_MONOMER
   KEGG R01876

35. deoxyuridine:orthophosphate 2-deoxy-D-ribosyltransferase, EC 2.4.2.1, 2.4.2.2, 2.4.2.23, 2.4.2.4
   2'-deoxyuridine + phosphate ⇌ uracil + 2-deoxy-alpha-D-ribose 1-phosphate(2-)  (intracellular)
   Genes: PSHAb0082
   KEGG R02484

36. thymidine:phosphate deoxy-alpha-D-ribosyltransferase, EC 2.4.2.2, 2.4.2.4
   thymidine + phosphate ⇌ thymine + 2-deoxy-alpha-D-ribose 1-phosphate(2-)  (intracellular)
   KEGG R01570

37. 5,6-Dihydrothymine:NADP+ oxidoreductase, EC 1.3.1.2
   H(+) + thymine + NADPH ⇌ NADP(+) + 5,6-dihydrothymine  (intracellular)
   KEGG R01415

38. 5,6-Dihydrothymine amidohydrolase, EC 3.5.2.2
   H2O + 5,6-dihydrothymine ⇌ H(+) + 3-ureido-isobutyrate  (intracellular)
   KEGG R03055

39. NADPH:oxidized-thioredoxin oxidoreductase, EC 1.6.4.5, 1.8.1.9
   H(+) + thioredoxin disulfide + NADPH ⇌ thioredoxin + NADP(+)  (intracellular)
   Genes: PSHAa1720 or MetaCyc_GJIU_1754_MONOMER
   KEGG R02016

40. 5,6-Dihydrouracil:NADP+ oxidoreductase, EC 1.3.1.1, 1.3.1.2
   H(+) + uracil + NADPH ⇌ NADP(+) + 5,6-dihydrouracil  (intracellular)
   KEGG R00978

41. 5,6-Dihydrouracil amidohydrolase, EC 3.5.2.2
   H2O + 5,6-dihydrouracil ⇌ H(+) + N-carbamoyl-beta-alaninate  (intracellular)
   KEGG R02269

42. 2'-Deoxyuridine 5'-diphosphate:oxidized-thioredoxin 2'-oxidoreductase, EC 1.17.4.1
   thioredoxin + UDP ⇌ thioredoxin disulfide + H2O + dUDP  (intracellular)
   Genes: PSHAa1417 or PSHAa1418 or MetaCyc_GJIU_1452_MONOMER or MetaCyc_GJIU_1453_MONOMER
   KEGG R02018

43. ATP:dUDP phosphotransferase, EC 2.7.4.6
   H(+) + ATP + dUDP ⇌ dUTP(3-) + ADP  (intracellular)
   Genes: PSHAb0142
   KEGG R02331

44. dUTP nucleotidohydrolase, EC 3.6.1.19, 3.6.1.23
   H2O + dUTP(3-) ⇌ H(+) + diphosphate(3-) + dUMP  (intracellular)
   Genes: PSHAa2608 or MetaCyc_GJIU_1353_MONOMER
   KEGG R02100

45. dCMP aminohydrolase, EC 3.5.4.12, 3.5.4.14
   H(+) + H2O + dCMP(2-) ⇌ NH4(+) + dUMP  (intracellular)
   Genes: PSHAa1256 or MetaCyc_GJIU_1290_MONOMER
   KEGG R01663

46. ATP:dUMP phosphotransferase, EC 2.7.4.14, 2.7.4.22, 2.7.4.25, 2.7.4.4, 2.7.4.9, 2.7.4.-
   dUDP + ADP ⇌ dUMP + ATP  (intracellular)
   Genes: PSHAa1803
   KEGG R02098

47. ATP:deoxyuridine 5'-phosphotransferase, EC 2.7.1.21, 2.7.1.76
   H(+) + dUMP + ADP ⇌ ATP + 2'-deoxyuridine  (intracellular)
   Genes: PSHAb0294 or MetaCyc_GJIU_3359_MONOMER
   KEGG R02099

48. Deoxycytidine aminohydrolase, EC 3.5.4.14, 3.5.4.5
   H(+) + H2O + 2'-deoxycytidine ⇌ NH4(+) + 2'-deoxyuridine  (intracellular)
   Genes: PSHAb0315 or MetaCyc_GJIU_3379_MONOMER
   KEGG R02485

49. Cytosine aminohydrolase, EC 3.5.4.1
   H(+) + H2O + cytosine ⇌ NH4(+) + uracil  (intracellular)
   KEGG R00974

50. uracil hydro-lyase (adding D-ribose 5-phosphate;pseudouridine-5'-phosphate-forming), EC 3.2.-.-, 4.2.1.70
   H2O + pseudouridine 5'-phosphate(2-) ⇌ uracil + D-ribose 5-phosphate  (intracellular)
   Genes: MetaCyc_GJIU_87_MONOMER or MetaCyc_GJIU_472_MONOMER or MetaCyc_GJIU_696_MONOMER or MetaCyc_GJIU_940_MONOMER or MetaCyc_GJIU_1006_MONOMER or MetaCyc_GJIU_1240_MONOMER or MetaCyc_GJIU_1272_MONOMER or MetaCyc_GJIU_1376_MONOMER or MetaCyc_GJIU_1690_MONOMER or MetaCyc_GJIU_1723_MONOMER or MetaCyc_GJIU_1851_MONOMER or MetaCyc_GJIU_2023_MONOMER or MetaCyc_GJIU_2682_MONOMER
   KEGG R01055

51. 5,10-Methylenetetrahydrofolate:dUMP C-methyltransferase, EC 2.1.1.45
   (6R)-5,10-methylenetetrahydrofolate + dUMP ⇌ dTMP + dihydrofolate(2-)  (intracellular)
   Genes: PSHAa0749 or MetaCyc_GJIU_758_MONOMER
   KEGG R02101

52. ATP:dTMP phosphotransferase, EC 2.7.4.12, 2.7.4.9
   dTDP + ADP ⇌ dTMP + ATP  (intracellular)
   Genes: PSHAa1803 or MetaCyc_GJIU_1839_MONOMER
   KEGG R02094

53. Thymidylate 5'-phosphohydrolase, EC 3.1.3.35, 3.1.3.5
   H2O + dTMP ⇌ thymidine + phosphate  (intracellular)
   Genes: PSHAa0687 or PSHAb0345
   KEGG R01569

54. ATP:thymidine 5'-phosphotransferase, EC 2.7.1.21
   H(+) + dTMP + ADP ⇌ ATP + thymidine  (intracellular)
   Genes: PSHAb0294 or MetaCyc_GJIU_3359_MONOMER
   KEGG R01567

55. UTP:RNA uridylyltransferase, EC 2.7.7.48, 2.7.7.52, 2.7.7.6
   diphosphate(3-) + A 3'-phosphopolynucleotide ⇌ UTP (3-) + A 3'-phosphopolynucleotide  (intracellular)
   Genes: PSHAa0222 or PSHAa0223 or PSHAa2791 or PSHAa2806
   KEGG R00443

56. polyribonucleotide:phosphate uridylyltransferase, EC 2.7.7.8
   UDP + A 3'-phosphopolynucleotide ⇌ A 3'-phosphopolynucleotide + phosphate  (intracellular)
   Genes: PSHAa1001
   KEGG R00438

57. CTP:RNA cytidylyltransferase (DNA-directed), EC 2.7.7.48, 2.7.7.6
   A 3'-phosphopolynucleotide + CTP(3-) ⇌ diphosphate(3-) + A 3'-phosphopolynucleotide  (intracellular)
   Genes: PSHAa0222 or PSHAa0223 or PSHAa2791 or PSHAa2806
   KEGG R00442

58. polyribonucleotide:phosphate cytidylyltransferase, EC 2.7.7.8
   CDP + A 3'-phosphopolynucleotide ⇌ A 3'-phosphopolynucleotide + phosphate  (intracellular)
   Genes: PSHAa1001
   KEGG R00440

59. Uridine triphosphate pyrophosphohydrolase, EC 3.1.3.31, 3.1.4.1, 3.6.1.19, 3.6.1.23, 3.6.1.8, 3.6.1.9
   H(+) + diphosphate(3-) + UMP(2-) ⇌ UTP (3-) + H2O  (intracellular)
   Genes: PSHAa0740 or PSHAa2608
   KEGG R00662

60. ATP:UDP phosphotransferase, EC 2.7.4.6
   H(+) + UDP + ATP ⇌ UTP (3-) + ADP  (intracellular)
   Genes: PSHAb0142 or MetaCyc_GJIU_3213_MONOMER
   KEGG R00156

61. UTP:L-glutamine amido-ligase (ADP-forming), EC 6.3.4.2
   2 H(+) + CTP(3-) + ADP + L-glutamate + phosphate ⇌ UTP (3-) + H2O + ATP + L-glutamine zwitterion  (intracellular)
   Genes: PSHAa0741 or MetaCyc_GJIU_750_MONOMER
   KEGG R00573

62. hydrogen-carbonate:L-glutamine amido-ligase (ADP-forming, carbamate-phosphorylating), EC 6.3.5.5
   H2O + 2 ATP + L-glutamine zwitterion + bicarbonate ⇌ 2 H(+) + carbamoyl phosphate(2-) + 2 ADP + L-glutamate + phosphate  (intracellular)
   Genes: PSHAa1228 or PSHAa1229 or MetaCyc_GJIU_1262_MONOMER or MetaCyc_GJIU_1263_MONOMER
   KEGG R00575

63. carbamoyl-phosphate:L-aspartate carbamoyltransferase, EC 2.1.3.2
   H(+) + N-carbamoyl-L-aspartate(2-) + phosphate ⇌ carbamoyl phosphate(2-) + L-aspartate(1-)  (intracellular)
   Genes: PSHAa2254 or MetaCyc_GJIU_2311_MONOMER
   KEGG R01397

64. UTP phosphohydrolase, EC 3.1.3.31, 3.1.3.8, 3.6.1.15, 3.6.1.28, 3.6.1.3, 3.6.1.39, 3.6.1.5, 3.6.1.6, 3.6.1.9, 3.6.3.44, 3.6.4.1, 3.6.4.12, 3.6.4.13, 3.6.4.2, 3.6.4.8, 3.6.4.9
   H(+) + H(+) + UDP + phosphate ⇌ UTP (3-) + H2O  (intracellular)
   KEGG R00159

65. CTP diphosphohydrolase (diphosphate-forming), EC 3.6.1.-, 3.6.1.19, 3.6.1.8
   H2O + CTP(3-) ⇌ H(+) + diphosphate(3-) + CMP  (intracellular)
   Genes: PSHAa0740
   KEGG R00515

66. 2'-Deoxycytidine diphosphate:oxidized-thioredoxin 2'-oxidoreductase, EC 1.17.4.1
   thioredoxin + CDP ⇌ thioredoxin disulfide + H2O + dCDP  (intracellular)
   Genes: PSHAa1417 or PSHAa1418
   KEGG R02024

67. ATP:dCMP phosphotransferase, EC 2.7.4.14, 2.7.4.25, 2.7.4.-
   dCDP + ADP ⇌ dCMP(2-) + ATP  (intracellular)
   Genes: PSHAa1424 or MetaCyc_GJIU_1459_MONOMER
   KEGG R01665

68. 2'-Deoxycytidine 5'-monophosphate phosphohydrolase, EC 3.1.3.-, 3.1.3.5
   H2O + dCMP(2-) ⇌ 2'-deoxycytidine + phosphate  (intracellular)
   Genes: PSHAa0687 or PSHAb0345
   KEGG R01664

69. dCDP nucleotidohydrolase, EC 3.6.1.12, 3.6.1.15, 3.6.1.19, 3.6.1.6, 3.6.1.9
   H2O + dCDP ⇌ H(+) + dCMP(2-) + phosphate  (intracellular)
   Genes: PSHAa1424
   KEGG R01667

70. UDP-glucose glucophosphohydrolase, EC 3.6.1.45, 3.6.1.8, 3.6.1.9
   H2O + UDP-D-glucose(2-) ⇌ 2 H(+) + UMP(2-) + alpha-D-glucose 1-phosphate(2-)  (intracellular)
   Genes: PSHAa0740
   KEGG R00287

71. (S)-dihydroorotate:fumarate oxidoreductase, EC 1.3.98.1
   orotate + succinate(2-) ⇌ (S)-dihydroorotate + fumarate(2-)  (intracellular)
   Genes: PSHAa1669
   KEGG R01867

72. (S)-dihydroorotate amidohydrolase, EC 3.5.2.3
   H2O + (S)-dihydroorotate ⇌ H(+) + N-carbamoyl-L-aspartate(2-)  (intracellular)
   Genes: PSHAa1183 or MetaCyc_GJIU_1217_MONOMER
   KEGG R01993

73. (S)-dihydroorotate:quinone oxidoreductase, EC 1.3.5.2
   orotate + a quinol ⇌ a quinone + (S)-dihydroorotate  (intracellular)
   Genes: PSHAa1669
   KEGG R01868

74. (S)-dihydroorotate:NAD+ oxidoreductase, EC 1.3.1.14, 1.3.3.2, 1.3.99.11
   H(+) + NADH(2-) + orotate ⇌ (S)-dihydroorotate + NAD(+)  (intracellular)
   Genes: PSHAa1669
   KEGG R01869

75. ATP:pseudouridine 5'-phosphotransferase, EC 2.7.1.83
   H(+) + pseudouridine 5'-phosphate(2-) + ADP ⇌ ATP + pseudouridine  (intracellular)
   KEGG R03315

76. ATP:CDP phosphotransferase, EC 2.7.4.3, 2.7.4.6
   H(+) + CDP + ATP ⇌ CTP(3-) + ADP  (intracellular)
   Genes: PSHAb0142 or MetaCyc_GJIU_3213_MONOMER
   KEGG R00570

77. CTP phosphohydrolase, EC 3.1.3.2, 3.1.3.8, 3.1.4.16, 3.1.4.37, 3.6.1.15, 3.6.1.28, 3.6.1.3, 3.6.1.5, 3.6.1.6, 3.6.1.9, 3.6.3.44, 3.6.4.1, 3.6.4.12, 3.6.4.13, 3.6.4.2, 3.6.4.8, 3.6.4.9
   H2O + CTP(3-) ⇌ H(+) + CDP + phosphate  (intracellular)
   KEGG R00569

78. ATP:CMP phosphotransferase, EC 2.7.4.14, 2.7.4.25, 2.7.4.3
   CDP + ADP ⇌ ATP + CMP  (intracellular)
   Genes: PSHAa1424 or MetaCyc_GJIU_1459_MONOMER
   KEGG R00512

Subsystem: Pyrimidine metabolism